# Cardiolipin Biosynthesis CL(20:2(11Z,14Z)/16:0/16:1(9Z)/20:5(5Z,8Z,11Z,14Z,17Z)) (PW304333)

Organism: Mus musculus
Category: Metabolic
Propagated by homology from PW222341

## Summary
Cardiolipin (CL) is an important component of the inner mitochondrial membrane where it constitutes about 20% of the total lipid composition. It is essential for the optimal function of numerous enzymes that are involved in mitochondrial energy metabolism (Wikipedia). Cardiolipin biosynthesis occurs mainly in the mitochondria, but there also exists an alternative synthesis route for CDP-diacylglycerol that takes place in the endoplasmic reticulum. This second route may supplement this pathway. All membrane-localized enzymes are coloured dark green in the image. First, dihydroxyacetone phosphate (or glycerone phosphate) from glycolysis is used by the cytosolic enzyme glycerol-3-phosphate dehydrogenase [NAD(+)] to synthesize sn-glycerol 3-phosphate. Second, the mitochondrial outer membrane enzyme glycerol-3-phosphate acyltransferase esterifies an acyl-group to the sn-1 position of sn-glycerol 3-phosphate to form 1-acyl-sn-glycerol 3-phosphate (lysophosphatidic acid or LPA). Third, the enzyme 1-acyl-sn-glycerol-3-phosphate acyltransferase converts LPA into phosphatidic acid (PA or 1,2-diacyl-sn-glycerol 3-phosphate) by esterifying an acyl-group to the sn-2 position of the glycerol backbone. PA is then transferred to the inner mitochondrial membrane to continue cardiolipin synthesis. Fourth, magnesium-dependent phosphatidate cytidylyltransferase catalyzes the conversion of PA into CDP-diacylglycerol. Fifth, CDP-diacylglycerol--glycerol-3-phosphate 3-phosphatidyltransferase synthesizes phosphatidylglycerophosphate (PGP). Sixth, phosphatidylglycerophosphatase and protein-tyrosine phosphatase dephosphorylates PGP to form phosphatidylglycerol (PG). Last, cardiolipin synthase catalyzes the synthesis of cardiolipin by transferring a phosphatidyl group from a second CDP-diacylglycerol to PG. It requires a divalent metal cation cofactor.

## Reactions among these elements
1. Dihydroxyacetone phosphate + NADH => Glycerol 3-phosphate + NAD; catalyst: Glycerol-3-phosphate dehydrogenase [NAD(+)], cytoplasmic (Gpd1)
2. Eicosadienoyl-CoA + Glycerol 3-phosphate => Coenzyme A + LysoPA(20:2(11Z,14Z)/0:0); catalyst: Glycerol-3-phosphate acyltransferase (Gpam)

## Proteins
Glycerol-3-phosphate dehydrogenase [NAD(+)], cytoplasmic (Gpd1, P13707); Glycerol-3-phosphate dehydrogenase [NAD(+)], cytoplasmic (Gpd1, Q5DTS5); 1-Acyl-sn-glycerol-3-phosphate acyltransferase epsilon (Agpat5, Q9D1E8); 1-acyl-sn-glycerol-3-phosphate acyltransferase epsilon (Agpat5, Q8CGN6); Phosphatidate cytidylyltransferase 2 (Cds2, Q99L43); Phosphatidate cytidylyltransferase 2 (Cds2, Q6NSU1); CDP-diacylglycerol--glycerol-3-phosphate 3-phosphatidyltransferase, mitochondrial (Pgs1, Q8BHF7); CDP-diacylglycerol--glycerol-3-phosphate 3-phosphatidyltransferase, mitochondrial (Pgs1, Q8R4R7); Phosphatidylglycerophosphatase and protein-tyrosine phosphatase 1 (Ptpmt1, Q66GT5); Phosphatidylglycerophosphatase and protein-tyrosine phosphatase 1 (Ptpmt1, Q9D622); Glycerol-3-phosphate acyltransferase; Cardiolipin synthase

## Genes in the diagram
Gpam, Crls1

## Metabolites
CDP-DG(16:1(9Z)/20:5(5Z,8Z,11Z,14Z,17Z)); Coenzyme A; Cytidine monophosphate; Cytidine triphosphate; Dihydroxyacetone phosphate; Eicosadienoyl-CoA; Glycerol 3-phosphate; Hydrogen Ion; LysoPA(20:2(11Z,14Z)/0:0); NAD; NADH; PA(20:2(11Z,14Z)/16:0); PG(16:0/16:0); Phosphate; Pyrophosphate; Water